Generated from BioCyc Pathway/Genome Database (djinnome/ypes214092cyc): PWY-5686, PWY0-162, PRPP-PWY, PWY-7211
Organism: an organism or community that the file does not name
5 reactions and 6 genes.

- 5-phospho-alpha-D-ribose 1-diphosphate + orotate → orotidine 5'-phosphate + diphosphate in the CCO-CYTOSOL. Orotidine-5'-phosphate:pyrophosphate phosphoribosyltransferase (EC 2.4.2.10), encoded by YPO0045.
- H+ + orotidine 5'-phosphate → CO2 + UMP in the CCO-CYTOSOL. Orotidine-5'-phosphate carboxy-lyase (EC 4.1.1.23), encoded by YPO2227.
- L-aspartate + carbamoyl-phosphate → H+ + N-carbamoyl-L-aspartate + phosphate in the CCO-CYTOSOL. Carbamoyl-phosphate:L-aspartate carbamoyltransferase (EC 2.1.3.2), encoded by (YPO3588) or (YPO3589).
- H+ + N-carbamoyl-L-aspartate → (S)-dihydroorotate + H2O in the CCO-CYTOSOL. (S)-Dihydroorotate amidohydrolase (EC 3.5.2.3), encoded by YPO1587.
- a ubiquinone [CCO-CYTOSOL] + (S)-dihydroorotate [CCO-IN] → an ubiquinol [CCO-CYTOSOL] + orotate [CCO-IN]. dihydoorotic acid dehydrogenase (quinone8) (EC 1.3.5.2), encoded by YPO1415.